Pathway: Metabolic pathways - Xiphophorus couchianus (Monterrey platyfish) (part 6 of 14)
KEGG pathway xco01100
Organism: Xiphophorus couchianus (Monterrey platyfish) (Eukaryotes > Animals > Fishes > other Teleostei)
The steps and any description are KEGG's general ones. This genome's genes are matched to them by orthology.

Glutathione biosynthesis, glutamate => glutathione (module M00118, complete in this genome):
2) gamma-L-Glutamyl-L-cysteine <=> Glutathione. ATP + gamma-L-Glutamyl-L-cysteine + Glycine <=> ADP + Orthophosphate + Glutathione (R00497, EC 6.3.2.3). Catalysed by glutathione synthase: gss (114147582).

Cholecalciferol biosynthesis (module M00103, complete in this genome):
1) 7-Dehydrocholesterol <=> Vitamin D3. 7-Dehydrocholesterol + hn <=> Vitamin D3 (R03311). Non-enzymatic.
2) Vitamin D3 <=> Calcidiol. Calcidiol + [Oxidized NADPH---hemoprotein reductase] + H2O <=> Vitamin D3 + [Reduced NADPH---hemoprotein reductase] + Oxygen (R03611, EC 1.14.14.24). Catalysed by vitamin D 25-hydroxylase: cyp2r1 (114143618).
3) Calcidiol <=> Calcitriol. Calcidiol + 2 Reduced adrenal ferredoxin + 2 H+ + Oxygen <=> Calcitriol + Oxidized adrenal ferredoxin + H2O (R03610, EC 1.14.15.18). Catalysed by calcidiol 1-monooxygenase (25-hydroxyvitamin D3 1alpha-hydroxylase): cyp27b1 (114134887).

Sphingosine degradation (module M00100, complete in this genome):
1) Sphingosine <=> Sphingosine 1-phosphate. Sphingosine + ATP <=> Sphingosine 1-phosphate + ADP (R01926, EC 2.7.1.91). Catalysed by sphingosine kinase: sphk2 (114141675), sphk1 (114145490), sphk1 (114160463).
2) Sphingosine 1-phosphate <=> Ethanolamine phosphate. Sphingosine 1-phosphate <=> Ethanolamine phosphate + Hexadecenal (R06516, EC 4.1.2.27). Catalysed by sphinganine-1-phosphate aldolase: sgpl1 (114138416).

Glycosphingolipid biosynthesis, lacto-series, LacCer => Lc4Cer (module M00070, complete in this genome):
1) Lactosylceramide <=> Lc3Cer. UDP-N-acetyl-D-glucosamine + Lactosylceramide <=> UDP + Lc3Cer (R05971, EC 2.4.1.206). Catalysed by beta-1,3-N-acetylglucosaminyltransferase 5: 114146530, b3gnt5a (114150713).
2) Lc3Cer <=> Lc4Cer. UDP-D-galactose + Lc3Cer <=> UDP + Lc4Cer (R06006, EC 2.4.1.86). Catalysed by beta-1,3-galactosyltransferase 1: 114140193, b3galt1b (114148971); beta-1,3-galactosyltransferase 2: 114138913, 114143313, 114143314, 114145033, 114145034, 114145651, 114145857, b3galt2 (114151306), b3galt8 (114154202).

Glycogen degradation, glycogen => glucose-6P (module M00855, complete in this genome):
1) Starch <=> D-Glucose 1-phosphate. Starch + Orthophosphate <=> Amylose + D-Glucose 1-phosphate (R02111, EC 2.4.1.1). Catalysed by glycogen phosphorylase: pygl (114134535), pygma (114153480), pygmb (114157504); glycogen debranching enzyme: agla (114146159).
2) D-Glucose 1-phosphate <=> D-Glucose 6-phosphate (R08639, EC 5.4.2.2). Catalysed by phosphoglucomutase: 114146832, pgm1.

GDP-L-Fuc biosynthesis, GDP-Man => GDP-L-Fuc (module M01016, complete in this genome):
1) GDP-mannose <=> GDP-4-dehydro-6-deoxy-D-mannose. GDP-mannose <=> GDP-4-dehydro-6-deoxy-D-mannose + H2O (R00888, EC 4.2.1.47). Catalysed by GDPmannose 4,6-dehydratase: gmds (114151351).
2) GDP-4-dehydro-6-deoxy-D-mannose <=> GDP-L-fucose. GDP-L-fucose + NADP+ <=> GDP-4-dehydro-6-deoxy-D-mannose + NADPH + H+ (R05692, EC 1.1.1.271). Catalysed by GDP-L-fucose synthase: tsta3 (114151342).

GDP-L-Fuc biosynthesis, L-Fuc => GDP-L-Fuc (module M01001, complete in this genome):
1) L-Fucose <=> L-Fucose 1-phosphate. ATP + L-Fucose <=> ADP + L-Fucose 1-phosphate (R03161, EC 2.7.1.52). Catalysed by fucokinase: fcsk (114152782).
2) L-Fucose 1-phosphate <=> GDP-L-fucose. GTP + L-Fucose 1-phosphate <=> Diphosphate + GDP-L-fucose (R01951, EC 2.7.7.30). Catalysed by fucose-1-phosphate guanylyltransferase: fpgt (114151231).

Bile acid biosynthesis, cholesterol => cholate/chenodeoxycholate (module M00104, partly present):
1) Cholesterol <=> 7alpha-Hydroxycholesterol. Cholesterol + Oxygen + [Reduced NADPH---hemoprotein reductase] <=> 7alpha-Hydroxycholesterol + [Oxidized NADPH---hemoprotein reductase] + H2O (R01463, EC 1.14.14.23). Catalysed by cholesterol 7alpha-monooxygenase: cyp7a1 (114145836).
2) 7alpha-Hydroxycholesterol <=> 7alpha-Hydroxycholest-4-en-3-one. 7alpha-Hydroxycholesterol + NAD+ <=> 7alpha-Hydroxycholest-4-en-3-one + NADH + H+ (R04263, EC 1.1.1.181). Catalysed by cholest-5-ene-3beta,7alpha-diol 3beta-dehydrogenase: hsd3b7 (114160223).
3) 7alpha-Hydroxycholest-4-en-3-one <=> 4-Cholesten-7alpha,12alpha-diol-3-one. 7alpha-Hydroxycholest-4-en-3-one + [Reduced NADPH---hemoprotein reductase] + Oxygen <=> 4-Cholesten-7alpha,12alpha-diol-3-one + [Oxidized NADPH---hemoprotein reductase] + H2O (R04826, EC 1.14.14.139). Catalysed by sterol 12-alpha-hydroxylase: 114147167.
4) 4-Cholesten-7alpha,12alpha-diol-3-one <=> 7alpha,12alpha-Dihydroxy-5beta-cholestan-3-one. 7alpha,12alpha-Dihydroxy-5beta-cholestan-3-one + NADP+ <=> 4-Cholesten-7alpha,12alpha-diol-3-one + NADPH + H+ (R04823, EC 1.3.1.3). Catalysed by 3-oxo-5-beta-steroid 4-dehydrogenase: 114153943, 114160926.
5) 7alpha,12alpha-Dihydroxy-5beta-cholestan-3-one <=> 3alpha,7alpha,12alpha-Trihydroxy-5beta-cholestane. Reaction R04824 or R04825. No gene is listed for this step.
6) 3alpha,7alpha,12alpha-Trihydroxy-5beta-cholestane <=> 3alpha,7alpha,12alpha,26-Tetrahydroxy-5beta-cholestane. 3alpha,7alpha,12alpha-Trihydroxy-5beta-cholestane + Oxygen + 2 H+ + 2 Reduced adrenal ferredoxin <=> 3alpha,7alpha,12alpha,26-Tetrahydroxy-5beta-cholestane + H2O + 2 Oxidized adrenal ferredoxin (R04807, EC 1.14.15.15). Catalysed by cholestanetriol 26-monooxygenase: cyp27a2 (114140560), 114147791, 114147794, cyp27a3 (114148371).
7) 3alpha,7alpha,12alpha,26-Tetrahydroxy-5beta-cholestane <=> 3alpha,7alpha,12alpha-Trihydroxy-5beta-cholestan-26-al (R08759, EC 1.14.15.15). Catalysed by cholestanetriol 26-monooxygenase: cyp27a2, 114147791, 114147794, cyp27a3.
8) 3alpha,7alpha,12alpha-Trihydroxy-5beta-cholestan-26-al <=> 3alpha,7alpha,12alpha-Trihydroxy-5beta-cholestanoate. 3alpha,7alpha,12alpha-Trihydroxy-5beta-cholestan-26-al + Oxygen + 2 H+ + 2 Reduced adrenal ferredoxin <=> 3alpha,7alpha,12alpha-Trihydroxy-5beta-cholestanoate + H2O + 2 Oxidized adrenal ferredoxin (R08761, EC 1.14.15.15). Catalysed by cholestanetriol 26-monooxygenase: cyp27a2, 114147791, 114147794, cyp27a3.
9) 3alpha,7alpha,12alpha-Trihydroxy-5beta-cholestanoate <=> (25R)-3alpha,7alpha,12alpha-Trihydroxy-5beta-cholestan-26-oyl-CoA. Reaction R08733. No gene is listed for this step.
10) (25R)-3alpha,7alpha,12alpha-Trihydroxy-5beta-cholestan-26-oyl-CoA <=> (25S)-3alpha,7alpha,12alpha-Trihydroxy-5beta-cholestan-26-oyl-CoA (R08734, EC 5.1.99.4). Catalysed by alpha-methylacyl-CoA racemase: amacr (114150006).
11) (25S)-3alpha,7alpha,12alpha-Trihydroxy-5beta-cholestan-26-oyl-CoA <=> (24E)-3alpha,7alpha,12alpha-Trihydroxy-5beta-cholest-24-enoyl-CoA. Reaction R08735. No gene is listed for this step.
12) (24E)-3alpha,7alpha,12alpha-Trihydroxy-5beta-cholest-24-enoyl-CoA <=> (24R,25R)-3alpha,7alpha,12alpha,24-Tetrahydroxy-5beta-cholestanoyl-CoA. (24R,25R)-3alpha,7alpha,12alpha,24-Tetrahydroxy-5beta-cholestanoyl-CoA <=> (24E)-3alpha,7alpha,12alpha-Trihydroxy-5beta-cholest-24-enoyl-CoA + H2O (R04813, EC 4.2.1.107). Catalysed by (3R)-3-hydroxyacyl-CoA dehydrogenase / 3a,7a,12a-trihydroxy-5b-cholest-24-enoyl-CoA hydratase / enoyl-CoA hydratase 2: hsd17b4.
13) (24R,25R)-3alpha,7alpha,12alpha,24-Tetrahydroxy-5beta-cholestanoyl-CoA <=> 3alpha,7alpha,12alpha-Trihydroxy-5beta-24-oxocholestanoyl-CoA. (24R,25R)-3alpha,7alpha,12alpha,24-Tetrahydroxy-5beta-cholestanoyl-CoA + NAD+ <=> 3alpha,7alpha,12alpha-Trihydroxy-5beta-24-oxocholestanoyl-CoA + NADH + H+ (R04812, EC 1.1.1.-). Catalysed by (3R)-3-hydroxyacyl-CoA dehydrogenase / 3a,7a,12a-trihydroxy-5b-cholest-24-enoyl-CoA hydratase / enoyl-CoA hydratase 2: hsd17b4.
14) 3alpha,7alpha,12alpha-Trihydroxy-5beta-24-oxocholestanoyl-CoA <=> Choloyl-CoA. Propanoyl-CoA + Choloyl-CoA <=> CoA + 3alpha,7alpha,12alpha-Trihydroxy-5beta-24-oxocholestanoyl-CoA (R03719, EC 2.3.1.176). Catalysed by sterol carrier protein 2: scp2a.
15) Choloyl-CoA <=> Cholic acid. Choloyl-CoA + H2O <=> Cholic acid + CoA (R07296, EC 3.1.2.27). Catalysed by bile acid-CoA:amino acid N-acyltransferase: 114135870; acyl-CoA thioesterase 8: acot8 (114135809).
16) From the product of step 2: 7alpha-Hydroxycholest-4-en-3-one <=> 7alpha-Hydroxy-5beta-cholestan-3-one. 7alpha-Hydroxy-5beta-cholestan-3-one + NADP+ <=> 7alpha-Hydroxycholest-4-en-3-one + NADPH + H+ (R04817, EC 1.3.1.3). Catalysed by 3-oxo-5-beta-steroid 4-dehydrogenase: 114153943, 114160926.
17) 7alpha-Hydroxy-5beta-cholestan-3-one <=> 3alpha,7alpha-Dihydroxy-5beta-cholestane. Reaction R04818 or R04819. No gene is listed for this step.
18) 3alpha,7alpha-Dihydroxy-5beta-cholestane <=> 3alpha,7alpha,26-Trihydroxy-5beta-cholestane. 3alpha,7alpha-Dihydroxy-5beta-cholestane + Oxygen + 2 H+ + 2 Reduced adrenal ferredoxin <=> 3alpha,7alpha,26-Trihydroxy-5beta-cholestane + H2O + 2 Oxidized adrenal ferredoxin (R04806, EC 1.14.15.15). Catalysed by cholestanetriol 26-monooxygenase: cyp27a2, 114147791, 114147794, cyp27a3.
19) 3alpha,7alpha,26-Trihydroxy-5beta-cholestane <=> 3alpha,7alpha-Dihydroxy-5beta-cholestan-26-al (R08758, EC 1.14.15.15). Catalysed by cholestanetriol 26-monooxygenase: cyp27a2, 114147791, 114147794, cyp27a3.
20) 3alpha,7alpha-Dihydroxy-5beta-cholestan-26-al <=> 3alpha,7alpha-Dihydroxy-5beta-cholestanate. 3alpha,7alpha-Dihydroxy-5beta-cholestan-26-al + Oxygen + 2 H+ + 2 Reduced adrenal ferredoxin <=> 3alpha,7alpha-Dihydroxy-5beta-cholestanate + H2O + 2 Oxidized adrenal ferredoxin (R08760, EC 1.14.15.15). Catalysed by cholestanetriol 26-monooxygenase: cyp27a2, 114147791, 114147794, cyp27a3.
21) 3alpha,7alpha-Dihydroxy-5beta-cholestanate <=> (25R)-3alpha,7alpha-Dihydroxy-5beta-cholestanoyl-CoA. Reaction R08738. No gene is listed for this step.
22) (25R)-3alpha,7alpha-Dihydroxy-5beta-cholestanoyl-CoA <=> (25S)-3alpha,7alpha-Dihydroxy-5beta-cholestanoyl-CoA (R08739, EC 5.1.99.4). Catalysed by alpha-methylacyl-CoA racemase: amacr.
23) (25S)-3alpha,7alpha-Dihydroxy-5beta-cholestanoyl-CoA <=> (24E)-3alpha,7alpha-Dihydroxy-5beta-cholest-24-enoyl-CoA. Reaction R08740. No gene is listed for this step.
24) (24E)-3alpha,7alpha-Dihydroxy-5beta-cholest-24-enoyl-CoA <=> (24R,25R)-3alpha,7alpha,24-Trihydroxy-5beta-cholestanoyl-CoA. (24E)-3alpha,7alpha-Dihydroxy-5beta-cholest-24-enoyl-CoA + H2O <=> (24R,25R)-3alpha,7alpha,24-Trihydroxy-5beta-cholestanoyl-CoA (R04809, EC 4.2.1.107). Catalysed by (3R)-3-hydroxyacyl-CoA dehydrogenase / 3a,7a,12a-trihydroxy-5b-cholest-24-enoyl-CoA hydratase / enoyl-CoA hydratase 2: hsd17b4.
25) (24R,25R)-3alpha,7alpha,24-Trihydroxy-5beta-cholestanoyl-CoA <=> 3alpha,7alpha-Dihydroxy-5beta-24-oxocholestanoyl-CoA. (24R,25R)-3alpha,7alpha,24-Trihydroxy-5beta-cholestanoyl-CoA + NAD+ <=> 3alpha,7alpha-Dihydroxy-5beta-24-oxocholestanoyl-CoA + NADH + H+ (R04810, EC 1.1.1.-). Catalysed by (3R)-3-hydroxyacyl-CoA dehydrogenase / 3a,7a,12a-trihydroxy-5b-cholest-24-enoyl-CoA hydratase / enoyl-CoA hydratase 2: hsd17b4.
26) 3alpha,7alpha-Dihydroxy-5beta-24-oxocholestanoyl-CoA <=> Chenodeoxycholoyl-CoA. Propanoyl-CoA + Chenodeoxycholoyl-CoA <=> CoA + 3alpha,7alpha-Dihydroxy-5beta-24-oxocholestanoyl-CoA (R04811, EC 2.3.1.176). Catalysed by sterol carrier protein 2: scp2a.
27) Chenodeoxycholoyl-CoA <=> Chenodeoxycholate. Chenodeoxycholate + CoA <=> Chenodeoxycholoyl-CoA + H2O (R03974, EC 3.1.2.27). Catalysed by bile acid-CoA:amino acid N-acyltransferase: 114135870; acyl-CoA thioesterase 8: acot8.

Photorespiration (module M00532, partly present):
1) D-Ribulose 1,5-bisphosphate <=> 2-Phosphoglycolate + 3-Phospho-D-glycerate. Reaction R03140. No gene is listed for this step.
2) 2-Phosphoglycolate <=> Glycolate. 2-Phosphoglycolate + H2O <=> Glycolate + Orthophosphate (R01334, EC 3.1.3.18). Catalysed by phosphoglycolate phosphatase: pgp (114157407).
3) Glycolate + Oxygen <=> Glyoxylate + Hydrogen peroxide (R00475, EC 1.1.3.15). Catalysed by (S)-2-hydroxy-acid oxidase: hao2 (114147463), hao1 (114148611).
4) Hydrogen peroxide => Oxygen. 2 Hydrogen peroxide <=> Oxygen + 2 H2O (R00009, EC 1.11.1.6). Catalysed by catalase: cat (114161247).
5) From the product of step 3: Glyoxylate + L-Glutamate <=> 2-Oxoglutarate + Glycine. Glycine + 2-Oxoglutarate <=> Glyoxylate + L-Glutamate (R00372, EC 2.6.1.44). Catalysed by alanine-glyoxylate transaminase / (R)-3-amino-2-methylpropionate-pyruvate transaminase: agxt2 (114150170); alanine-glyoxylate transaminase / serine-glyoxylate transaminase / serine-pyruvate transaminase: agxtb (114145794), agxta (114151257).
* Alternative to step 5: Glyoxylate <=> Glycine. L-Alanine + Glyoxylate <=> Pyruvate + Glycine (R00369, EC 2.6.1.44). Catalysed by alanine-glyoxylate transaminase / (R)-3-amino-2-methylpropionate-pyruvate transaminase: agxt2; alanine-glyoxylate transaminase / serine-glyoxylate transaminase / serine-pyruvate transaminase: agxtb, agxta.
6) Glycine <=> L-Serine. Reaction R00945 (114135573, 114148519, shmt1), as in step 1 of module M00141.
7) L-Serine + Glyoxylate <=> Hydroxypyruvate + Glycine (R00588, EC 2.6.1.45). Catalysed by alanine-glyoxylate transaminase / serine-glyoxylate transaminase / serine-pyruvate transaminase: agxtb, agxta.
8) Hydroxypyruvate <=> D-Glycerate. D-Glycerate + NAD+ <=> Hydroxypyruvate + NADH + H+ (R01388, EC 1.1.1.81). Catalysed by glyoxylate/hydroxypyruvate reductase: grhpra (114138994), grhprb (114145121). Alternatively: D-Glycerate + NADP+ <=> Hydroxypyruvate + NADPH + H+ (R01392, EC 1.1.1.79, 1.1.1.81). Catalysed by glyoxylate/hydroxypyruvate reductase: grhpra, grhprb.
9) D-Glycerate <=> 3-Phospho-D-glycerate. Reaction R01514. No gene is listed for this step.
10) From the product of step 7: Glycine <=> Ammonia. Reaction R01221 (gldc, dld, amt, gcshb, 114161618), as in step 4 of module M00621.

Tetrahydrofolate biosynthesis, GTP => THF (module M00126, partly present):
1) GTP <=> Formamidopyrimidine nucleoside triphosphate. Reaction R00428 (gch1, gch2), as in step 1 of module M00842.
2) Formamidopyrimidine nucleoside triphosphate <=> 2,5-Diaminopyrimidine nucleoside triphosphate. Reaction R05046 (gch1, gch2), as in step 2 of module M00842.
3) 2,5-Diaminopyrimidine nucleoside triphosphate <=> 2,5-Diamino-6-(5'-triphosphoryl-3',4'-trihydroxy-2'-oxopentyl)-amino-4-oxopyrimidine. Reaction R05048 (gch1, gch2), as in step 3 of module M00842.
4) 2,5-Diamino-6-(5'-triphosphoryl-3',4'-trihydroxy-2'-oxopentyl)-amino-4-oxopyrimidine <=> 7,8-Dihydroneopterin 3'-triphosphate. Reaction R04639 (gch1, gch2), as in step 4 of module M00842.
5) 7,8-Dihydroneopterin 3'-triphosphate <=> Dihydroneopterin phosphate. Reaction R04638. No gene is listed for this step.
6) Dihydroneopterin phosphate <=> 7,8-Dihydroneopterin. Reaction R04621. No gene is listed for this step.
* Alternative to steps 5-6: 7,8-Dihydroneopterin 3'-triphosphate <=> 7,8-Dihydroneopterin. 7,8-Dihydroneopterin 3'-triphosphate + 3 H2O <=> 7,8-Dihydroneopterin + 3 Orthophosphate (R04620, EC 3.1.3.1). Catalysed by alkaline phosphatase: alpl (114135742), alpi.2 (114151330), alpi.1 (114151641), alp3 (114161343).
7) 7,8-Dihydroneopterin <=> 6-(Hydroxymethyl)-7,8-dihydropterin. Reaction R03504. No gene is listed for this step.
8) 6-(Hydroxymethyl)-7,8-dihydropterin <=> 6-Hydroxymethyl-7,8-dihydropterin diphosphate. Reaction R03503. No gene is listed for this step.
9) From the product of step 7: 6-(Hydroxymethyl)-7,8-dihydropterin <=> Dihydropteroate. Reaction R03066. No gene is listed for this step.
10) From the product of step 8: 6-Hydroxymethyl-7,8-dihydropterin diphosphate <=> Dihydropteroate. Reaction R03067. No gene is listed for this step.
11) Dihydropteroate <=> Dihydrofolate. ATP + Dihydropteroate + L-Glutamate <=> ADP + Orthophosphate + Dihydrofolate (R02237, EC 6.3.2.17). Catalysed by folylpolyglutamate synthase: fpgs (114149698).
12) Dihydrofolate <=> Tetrahydrofolate. Tetrahydrofolate + NAD+ <=> Dihydrofolate + NADH + H+ (R00936, EC 1.5.1.3). Catalysed by dihydrofolate reductase: 114135272, dhfr (114155203). Alternatively: Tetrahydrofolate + NADP+ <=> Dihydrofolate + NADPH + H+ (R00939, EC 1.5.1.3). Catalysed by dihydrofolate reductase: 114135272, dhfr.

De novo pyrimidine biosynthesis, glutamine (+ PRPP) => UMP (module M00051, partly present):
1) L-Glutamine <=> Carbamoyl phosphate. 2 ATP + L-Glutamine + HCO3- + H2O <=> 2 ADP + Orthophosphate + L-Glutamate + Carbamoyl phosphate (R00575, EC 6.3.5.5). Catalysed by carbamoyl-phosphate synthase / aspartate carbamoyltransferase / dihydroorotase: cad (114158728).
2) Carbamoyl phosphate <=> N-Carbamoyl-L-aspartate. Carbamoyl phosphate + L-Aspartate <=> Orthophosphate + N-Carbamoyl-L-aspartate (R01397, EC 2.1.3.2). Catalysed by carbamoyl-phosphate synthase / aspartate carbamoyltransferase / dihydroorotase: cad.
3) N-Carbamoyl-L-aspartate <=> (S)-Dihydroorotate. (S)-Dihydroorotate + H2O <=> N-Carbamoyl-L-aspartate (R01993, EC 3.5.2.3). Catalysed by carbamoyl-phosphate synthase / aspartate carbamoyltransferase / dihydroorotase: cad.
4) (S)-Dihydroorotate <=> Orotate. (S)-Dihydroorotate + Quinone <=> Orotate + Hydroquinone (R01868, EC 1.3.5.2). Catalysed by dihydroorotate dehydrogenase: dhodh (114143723).
5) Orotate + 5-Phospho-alpha-D-ribose 1-diphosphate <=> Orotidine 5'-phosphate. Orotidine 5'-phosphate + Diphosphate <=> Orotate + 5-Phospho-alpha-D-ribose 1-diphosphate (R01870, EC 2.4.2.10). Catalysed by uridine monophosphate synthetase: umps (114148730).
6) Orotidine 5'-phosphate <=> UMP. Orotidine 5'-phosphate <=> UMP + CO2 (R00965, EC 4.1.1.23). Catalysed by uridine monophosphate synthetase: umps.

Malonate semialdehyde pathway, propanoyl-CoA => acetyl-CoA (module M00013, partly present):
1) Propanoyl-CoA <=> Propenoyl-CoA. Electron-transferring flavoprotein + Propanoyl-CoA <=> Reduced electron-transferring flavoprotein + Propenoyl-CoA (R04432, EC 1.3.8.1). Catalysed by butyryl-CoA dehydrogenase: acads. Alternatively: Propanoyl-CoA + Oxygen <=> Propenoyl-CoA + Hydrogen peroxide (R12356, EC 1.3.3.6). Catalysed by acyl-CoA oxidase: acox1, acox3.
2) Propenoyl-CoA <=> 3-Hydroxypropionyl-CoA. 3-Hydroxypropionyl-CoA <=> Propenoyl-CoA + H2O (R03045, EC 4.2.1.17). Catalysed by enoyl-CoA hydratase: echs1; enoyl-CoA hydratase / 3-hydroxyacyl-CoA dehydrogenase / 3,2-trans-enoyl-CoA isomerase: ehhadh; enoyl-CoA hydratase / long-chain 3-hydroxyacyl-CoA dehydrogenase: hadhab.
3) 3-Hydroxypropionyl-CoA <=> 3-Hydroxypropanoate. 3-Hydroxypropanoate + CoA <=> 3-Hydroxypropionyl-CoA + H2O (R03158, EC 3.1.2.4). Catalysed by 3-hydroxyisobutyryl-CoA hydrolase: hibch (114147655).
4) 3-Hydroxypropanoate <=> 3-Oxopropanoate. Reaction R01608. No gene is listed for this step.
5) 3-Oxopropanoate <=> Acetyl-CoA. 3-Oxopropanoate + CoA + NAD+ <=> Acetyl-CoA + CO2 + NADH + H+ (R00705, EC 1.2.1.18, 1.2.1.27). Catalysed by malonate-semialdehyde dehydrogenase (acetylating) / methylmalonate-semialdehyde dehydrogenase: aldh6a1 (114134456), 114158333. Alternatively: 3-Oxopropanoate + CoA + NADP+ <=> Acetyl-CoA + CO2 + NADPH + H+ (R00706, EC 1.2.1.18). Catalysed by malonate-semialdehyde dehydrogenase (acetylating) / methylmalonate-semialdehyde dehydrogenase: aldh6a1, 114158333.

Heme biosynthesis, bacteria, glutamyl-tRNA => coproporphyrin III => heme (module M00926, partly present):
1) L-Glutamyl-tRNA(Glu) <=> (S)-4-Amino-5-oxopentanoate. Reaction R04109. No gene is listed for this step.
2) (S)-4-Amino-5-oxopentanoate <=> 5-Aminolevulinate. Reaction R02272. No gene is listed for this step.
3) 5-Aminolevulinate <=> Porphobilinogen. Reaction R00036 (alad), as in step 2 of module M00868.
4) Porphobilinogen <=> Hydroxymethylbilane. Reaction R00084 (hmbs), as in step 3 of module M00868.
5) Hydroxymethylbilane <=> Uroporphyrinogen III. Reaction R03165 (uros), as in step 4 of module M00868.
6) Uroporphyrinogen III <=> Coproporphyrinogen III. Reaction R03197 (urod), as in step 5 of module M00868.
7) Coproporphyrinogen III <=> Coproporphyrin III. Coproporphyrinogen III + 3 Oxygen <=> Coproporphyrin III + 3 Hydrogen peroxide (R04178, EC 1.3.3.15). Catalysed by protoporphyrinogen/coproporphyrinogen III oxidase: ppox.
8) Coproporphyrin III <=> Fe-coproporphyrin III. Fe-coproporphyrin III + 2 H+ <=> Coproporphyrin III + Fe2+ (R11329, EC 4.99.1.9). Catalysed by protoporphyrin/coproporphyrin ferrochelatase: fech.
9) Fe-coproporphyrin III <=> Heme. Reaction R11522. No gene is listed for this step.

C19-Steroid hormone biosynthesis (androgen backdoor pathway), pregnenolone => androsterone => dihydrotestosterone (module M00977, partly present):
1) Pregnenolone <=> 17alpha-Hydroxypregnenolone. Reaction R03783 (cyp17a1, cyp17a2), as in step 1 of module M00110.
2) 17alpha-Hydroxypregnenolone <=> 17alpha-Hydroxyprogesterone. 17alpha-Hydroxypregnenolone + NAD+ <=> 17alpha-Hydroxyprogesterone + NADH + H+ (R03327, EC 1.1.1.145, 5.3.3.1). Catalysed by 3beta-hydroxy-Delta5-steroid dehydrogenase / steroid Delta-isomerase: hsd3b1.
3) 17alpha-Hydroxyprogesterone <=> 5alpha-Pregnan-17alpha-ol-3,20-dione. 5alpha-Pregnan-17alpha-ol-3,20-dione + NADP+ <=> 17alpha-Hydroxyprogesterone + NADPH + H+ (R13215, EC 1.3.1.22). Catalysed by 3-oxo-5-alpha-steroid 4-dehydrogenase 1: srd5a1.
4) 5alpha-Pregnan-17alpha-ol-3,20-dione <=> 5alpha-Pregnane-3alpha,17alpha-diol-20-one. Reaction R13216 or R13217. No gene is listed for this step.
5) 5alpha-Pregnane-3alpha,17alpha-diol-20-one <=> Androsterone. 5alpha-Pregnane-3alpha,17alpha-diol-20-one + [Reduced NADPH---hemoprotein reductase] + Oxygen <=> Androsterone + Acetate + [Oxidized NADPH---hemoprotein reductase] + H2O (R13218, EC 1.14.14.32). Catalysed by steroid 17alpha-monooxygenase / 17alpha-hydroxyprogesterone deacetylase: cyp17a1, cyp17a2.
6) Androsterone <=> Androstan-3alpha,17beta-diol. Androsterone + NADPH + H+ <=> Androstan-3alpha,17beta-diol + NADP+ (R13219, EC 1.1.1.64). Catalysed by testosterone 17beta-dehydrogenase (NADP+): hsd17b3.
7) Androstan-3alpha,17beta-diol <=> Dihydrotestosterone. Androstan-3alpha,17beta-diol + NAD+ <=> Dihydrotestosterone + NADH + H+ (R04330, EC 1.1.1.-). Catalysed by 11-cis-retinol dehydrogenase / 3alpha-hydroxysteroid dehydrogenase: rdh5 (114135012).

NAD biosynthesis, aspartate => quinolinate => NAD (module M00115, partly present):
1) L-Aspartate <=> Iminoaspartate. L-Aspartate + NAD+ <=> Iminoaspartate + NADH + H+ (R07410, EC 1.4.1.21). Catalysed by aspartate dehydrogenase: aspdh (114160007). Alternatively: L-Aspartate + NADP+ <=> Iminoaspartate + NADPH + H+ (R07407, EC 1.4.1.21). Catalysed by aspartate dehydrogenase: aspdh.
2) Iminoaspartate <=> Quinolinate. Reaction R04292. No gene is listed for this step.
3) Quinolinate <=> Nicotinate D-ribonucleotide. Reaction R03348 (qprt), as in step 7 of module M00912.
4) Nicotinate D-ribonucleotide <=> Deamino-NAD+. Reaction R03005 (nmnat2, nmnat3, nmnat1), as in step 8 of module M00912.
5) Deamino-NAD+ <=> NAD+. Reaction R00257 (nadsyn1), as in step 9 of module M00912.

O-glycan biosynthesis, mucin type core (module M00056, partly present):
1) [Protein]-L-serine + UDP-N-acetyl-D-galactosamine <=> Tn antigen. UDP-N-acetyl-D-galactosamine + [Protein]-L-serine <=> UDP + Tn antigen (R05907, EC 2.4.1.41). Catalysed by polypeptide N-acetylgalactosaminyltransferase: galnt17 (114133504), galnt16 (114134602), 114136560, galnt11 (114136783), 114140242, galnt1 (114142131), galnt2 (114143452), galnt18b (114143732), galnt7 (114145035), galnt3 (114147702), galnt5 (114148209), galnt13 (114148888), 114149887, 114152213, galnt10 (114153472), 114153688, galnt9 (114154888), galnt12 (114156007), galnt4 (114156031), galnt14 (114158476), galnt6 (114160756), 114160872.
2) Tn antigen <=> Thomsen-Friedenreich antigen. UDP-D-galactose + Tn antigen <=> UDP + Thomsen-Friedenreich antigen (R05908, EC 2.4.1.122). Catalysed by glycoprotein-N-acetylgalactosamine 3-beta-galactosyltransferase: c1galt1lb (114135124), c1galt1la (114149138), c1galt1a (114156425); C1GALT1-specific chaperone 1: c1galt1c1 (114139080).
3) Thomsen-Friedenreich antigen <=> (Gal)1 (GalNAc)1 (GlcNAc)1 (Ser/Thr)1. UDP-N-acetyl-D-glucosamine + Thomsen-Friedenreich antigen <=> UDP + G00025 (R05912, EC 2.4.1.102). Catalysed by N-acetylglucosaminyltransferase 3, mucin type: gcnt3 (114157603); beta-1,6-N-acetylglucosaminyltransferase 4: gcnt4 (114149009).
4) From the product of step 1: Tn antigen <=> (GalNAc)1 (GlcNAc)1 (Ser/Thr)1. Reaction R05909. No gene is listed for this step.
5) (GalNAc)1 (GlcNAc)1 (Ser/Thr)1 <=> (GalNAc)1 (GlcNAc)2 (Ser/Thr)1. UDP-N-acetyl-D-glucosamine + G00028 <=> UDP + G00029 (R05915, EC 2.4.1.148). Catalysed by N-acetylglucosaminyltransferase 3, mucin type: gcnt3.
6) From the product of step 1: Tn antigen <=> (GalNAc)1 (GlcNAc)1 (Ser/Thr)1. Reaction R05910. No gene is listed for this step.

Lipoic acid biosynthesis, plants and bacteria, octanoyl-ACP => dihydrolipoyl-E2/H (module M00881, partly present):
1) Octanoyl-[acp] <=> [Lipoyl-carrier protein E2]-N6-octanoyl-L-lysine. Octanoyl-[acp] + Lipoyl-carrier protein E2 <=> [Lipoyl-carrier protein E2]-N6-octanoyl-L-lysine + Acyl-carrier protein (R12427, EC 2.3.1.181). Catalysed by lipoyltransferase 1: lipt1.
2) [Lipoyl-carrier protein E2]-N6-octanoyl-L-lysine <=> Enzyme N6-(dihydrolipoyl)lysine. [Lipoyl-carrier protein E2]-N6-octanoyl-L-lysine + [Fe-S] cluster scaffold protein carrying a [4Fe-4S]2+ cluster + 2 S-Adenosyl-L-methionine + 2 Reduced [2Fe-2S] ferredoxin + 8 H+ <=> Enzyme N6-(dihydrolipoyl)lysine + [Fe-S] cluster scaffold protein + 2 Hydrogen sulfide + 4 Fe2+ + 2 L-Methionine + 2 5'-Deoxyadenosine + 2 Oxidized [2Fe-2S] ferredoxin (R12423, EC 2.8.1.8). Catalysed by lipoyl synthase: lias.
3) From the substrate of step 1: Octanoyl-[acp] <=> [Glycine cleavage system H]-N6-octanoyl-L-lysine. Reaction R12428 (lipt2), as in step 1 of module M00883.
4) [Glycine cleavage system H]-N6-octanoyl-L-lysine <=> Dihydrolipoylprotein. Reaction R12424 (lias), as in step 2 of module M00883.

Betaine degradation, bacteria, betaine => pyruvate (module M00975, partly present):
1) Betaine <=> N,N-Dimethylglycine. Reaction R13016. No gene is listed for this step.
2) N,N-Dimethylglycine <=> Sarcosine. Reaction R01565 (dmgdh), as in step 2 of module M00974.
3) Sarcosine <=> Glycine. Sarcosine + H2O + Oxygen <=> Glycine + Formaldehyde + Hydrogen peroxide (R00610, EC 1.5.3.1). Catalysed by sarcosine oxidase / L-pipecolate oxidase: pipox (114133650).
4) Glycine <=> L-Serine. Reaction R00945 (114135573, 114148519, shmt1), as in step 1 of module M00141.
5) L-Serine <=> Pyruvate. L-Serine <=> Pyruvate + Ammonia (R00220, EC 4.3.1.17, 4.3.1.19). Catalysed by threonine dehydratase: 114137659; L-serine/L-threonine ammonia-lyase: sdsl (114134380), sds (114154127).

C21-Steroid hormone biosynthesis, progesterone => corticosterone/aldosterone (module M00108, partly present):
1) Progesterone <=> 11-Deoxycorticosterone. Progesterone + [Reduced NADPH---hemoprotein reductase] + Oxygen <=> 11-Deoxycorticosterone + [Oxidized NADPH---hemoprotein reductase] + H2O (R02213, EC 1.14.14.16). Catalysed by steroid 21-monooxygenase: cyp21a2.
2) 11-Deoxycorticosterone <=> Corticosterone. 11-Deoxycorticosterone + 2 Reduced ferredoxin + Oxygen + 2 H+ <=> Corticosterone + 2 Oxidized ferredoxin + H2O (R03851, EC 1.14.15.4). Catalysed by steroid 11beta-monooxygenase: cyp11c1.
3) Corticosterone <=> 18-Hydroxycorticosterone. Reaction R03262. No gene is listed for this step.
4) 18-Hydroxycorticosterone <=> Aldosterone. Reaction R03263. No gene is listed for this step.

Conjugated bile acid biosynthesis, cholate => taurocholate/glycocholate (module M00106, partly present):
1) Cholic acid <=> Choloyl-CoA. Reaction R02794. No gene is listed for this step.
2) Choloyl-CoA <=> Taurocholate. Choloyl-CoA + Taurine <=> CoA + Taurocholate (R03720, EC 2.3.1.65). Catalysed by bile acid-CoA:amino acid N-acyltransferase: 114135870.
3) From the product of step 1: Choloyl-CoA <=> Glycocholate. Choloyl-CoA + Glycine <=> CoA + Glycocholate (R03718, EC 2.3.1.65). Catalysed by bile acid-CoA:amino acid N-acyltransferase: 114135870.

Phosphatidylethanolamine (PE) biosynthesis, PA => PS => PE (module M00093, partly present):
1) Phosphatidate <=> CDP-diacylglycerol. CTP + Phosphatidate <=> Diphosphate + CDP-diacylglycerol (R01799, EC 2.7.7.41). Catalysed by phosphatidate cytidylyltransferase: cds2 (114154163), cds1 (114154562).
2) CDP-diacylglycerol <=> Phosphatidylserine. Reaction R01800. No gene is listed for this step.
3) Phosphatidylserine <=> Phosphatidylethanolamine. Phosphatidylserine <=> Phosphatidylethanolamine + CO2 (R02055, EC 4.1.1.65). Catalysed by phosphatidylserine decarboxylase: pisd (114136967).

UDP-GlcA biosynthesis, myo-inositol => GlcA => UDP-GlcA (module M00994, partly present):
1) myo-Inositol <=> D-Glucuronate. myo-Inositol + Oxygen <=> D-Glucuronate + H2O (R01184, EC 1.13.99.1). Catalysed by inositol oxygenase: miox (114159977).
2) D-Glucuronate <=> D-Glucuronate 1-phosphate. ATP + D-Glucuronate <=> ADP + D-Glucuronate 1-phosphate (R01476, EC 2.7.1.43). Catalysed by glucuronokinase: gkup (114161357).
3) D-Glucuronate 1-phosphate <=> UDP-glucuronate. Reaction R01381. No gene is listed for this step.

Further reactions:
* Obtusifoliol <=> 4alpha-Methyl-5alpha-ergosta-8,14,24(28)-trien-3beta-ol. Obtusifoliol + 3 [Reduced NADPH---hemoprotein reductase] + 3 Oxygen <=> 4alpha-Methyl-5alpha-ergosta-8,14,24(28)-trien-3beta-ol + Formate + 3 [Oxidized NADPH---hemoprotein reductase] + 4 H2O (R05731, EC 1.14.14.154). Catalysed by sterol 14alpha-demethylase: cyp51a1.
* 4alpha-Methyl-5alpha-ergosta-8,14,24(28)-trien-3beta-ol <=> 4alpha-Methylfecosterol. 4alpha-Methyl-5alpha-ergosta-8,14,24(28)-trien-3beta-ol + NADPH + H+ <=> 4alpha-Methylfecosterol + NADP+ (R07483, EC 1.3.1.70). Catalysed by Delta14-sterol reductase: tm7sf2.
* 4alpha-Methylfecosterol <=> 24-Methylenelophenol (R07484, EC 5.3.3.5). Catalysed by cholestenol Delta-isomerase: ebp.
